dipyrromethane cofactor biosynthesis in an organism or community that the file does not name
Subsystem of bin_003 (David-Lee86/min-com-choc), a genome-scale metabolic model of an organism or community that the file does not name. It holds 4 reactions.

1. RXN-21522
   an apo-[hydroxymethylbilane synthase]-L-cysteine + preuroporphyrinogen => a [hydroxymethylbilane synthase] ES2 intermediate + H2O  (cytosol)

2. RXN-21523
   a [hydroxymethylbilane synthase] ES2 intermediate + porphobilinogen => a [hydroxymethylbilane synthase] ES3 intermediate + ammonium  (cytosol)

3. RXN-21524
   a [hydroxymethylbilane synthase] ES3 intermediate + porphobilinogen => a [hydroxymethylbilane synthase] ES4 intermediate + ammonium  (cytosol)

4. RXN-21525
   a [hydroxymethylbilane synthase] ES4 intermediate + H2O => preuroporphyrinogen + a holo-[hydroxymethylbilane synthase]  (cytosol)